Nucleotides and nucleic acids in Intestinimonas butyriciproducens AF211
Subsystem of EMBL GEMs Intestinimonas butyriciproducens AF211, a genome-scale metabolic model of Intestinimonas butyriciproducens AF211. It holds 5 reactions and 2 genes.
The model file names no subsystems; reactions are grouped by the subsystem or pathway that their identifiers have in BiGG, VMH, KEGG or MetaCyc, so a group may be only a fragment of its pathway.

1. 3  nucleotidase  3  AMP (3NUCLE1), EC 3.1.3.6
   H2O + 3'-AMP => Adenosine + Phosphate  (cytosol)
   Genes: WP_058118223.1

2. 3  nucleotidase  3  UMP (3NUCLE2), EC 3.1.3.6
   H2O + 3'-UMP => Phosphate + Uridine  (cytosol)
   Genes: WP_058118223.1

3. 3  nucleotidase  3  cMP (3NUCLE3), EC 3.1.3.6
   H2O + 3'-cmp => Cytidine + Phosphate  (cytosol)
   Genes: WP_058118223.1

4. 3  nucleotidase  guanosine 3  phosphate (3NUCLE4), EC 3.1.3.6
   H2O + 3'-GMP => Guanosine + Phosphate  (cytosol)
   Genes: WP_058118223.1

5. Phosphoribosylaminoimidazole synthetase (PRAIS_1), EC 6.3.3.1
   ATP + 2-(Formamido)-N1-(5-phospho-D-ribosyl)acetamidine => ADP + 5-amino-1-(5-phospho-D-ribosyl)imidazole + H+ + Phosphate  (cytosol)
   Genes: purM [WP_033119298_1]